# Galactose metabolism - Curtobacterium sp. SGAir0471
KEGG pathway cug00052
Organism: Curtobacterium sp. SGAir0471 (Prokaryotes > Bacteria > Actinomycetota > Curtobacterium)
Genes are placed on KEGG's reference pathway by orthology. The organism may not use every step.
Class: Metabolism > Carbohydrate metabolism

[Galactose degradation, Leloir pathway, galactose => alpha-D-glucose-1P (module M00632, complete in this genome)]
Step 1: D-Galactose <=> alpha-D-Galactose (R10619, EC 5.1.3.3). Catalysed by aldose 1-epimerase: C1N91_05020, C1N91_14695.
Step 2: alpha-D-Galactose => alpha-D-Galactose 1-phosphate. ATP + alpha-D-Galactose <=> ADP + alpha-D-Galactose 1-phosphate (R01092, EC 2.7.1.6). Catalysed by galactokinase: galK (C1N91_14710).
Step 3: alpha-D-Galactose 1-phosphate + UDP-glucose <=> UDP-alpha-D-galactose + D-Glucose 1-phosphate. UDP-glucose + alpha-D-Galactose 1-phosphate <=> D-Glucose 1-phosphate + UDP-alpha-D-galactose (R00955, EC 2.7.7.12). Catalysed by UDPglucose--hexose-1-phosphate uridylyltransferase: galT (C1N91_14705).
Step 4: UDP-alpha-D-galactose <=> UDP-glucose. UDP-glucose <=> UDP-alpha-D-galactose (R00291, EC 5.1.3.2). Catalysed by UDP-glucose 4-epimerase: galE (C1N91_10375), C1N91_12670.

[Further reactions]
- UDP-alpha-D-galactose <=> UDP-alpha-D-galactofuranose (R00505, EC 5.4.99.9). Catalysed by UDP-galactopyranose mutase: glf (C1N91_12665).
- D-Tagatose 6-phosphate <=> D-Tagatose 1,6-bisphosphate. D-Tagatose 6-phosphate + ATP <=> D-Tagatose 1,6-bisphosphate + ADP (R03236, EC 2.7.1.11). Catalysed by ATP-dependent phosphofructokinase / diphosphate-dependent phosphofructokinase: C1N91_00480.
- D-Tagatose 1,6-bisphosphate <=> Glycerone phosphate + D-Glyceraldehyde 3-phosphate (R01069, EC 4.1.2.40). Catalysed by tagatose 1,6-diphosphate aldolase GatY/KbaY: C1N91_13230; D-tagatose-1,6-bisphosphate aldolase subunit GatZ/KbaZ: C1N91_00835.
- D-Galactose <=> D-Tagatose (R13545, EC 5.3.1.4). Catalysed by L-arabinose isomerase: C1N91_12180.
- Lactose => alpha-D-Glucose + D-Galactose. Lactose + H2O <=> alpha-D-Glucose + D-Galactose (R01678, EC 3.2.1.23). Catalysed by beta-galactosidase: C1N91_01945.
- alpha-D-Glucose <=> alpha-D-Glucose 6-phosphate. ATP + alpha-D-Glucose <=> ADP + alpha-D-Glucose 6-phosphate (R01786, EC 2.7.1.2). Catalysed by glucokinase: C1N91_08220; glucokinase: C1N91_00890, C1N91_02760, C1N91_06175.
- Galactan => D-Galactose. Galactan + H2O <=> D-Galactose + Galactan (R01105, EC 3.2.1.23). Catalysed by beta-galactosidase: C1N91_01945; beta-galactosidase: C1N91_12260, C1N91_13735.
- alpha-D-Galactosyl-(1->3)-1D-myo-inositol <=> D-Galactose + myo-Inositol. alpha-D-Galactosyl-(1->3)-1D-myo-inositol + H2O <=> myo-Inositol + D-Galactose (R01194, EC 3.2.1.22). Catalysed by alpha-galactosidase: C1N91_00845, C1N91_07395; alpha-galactosidase: C1N91_00820, C1N91_11920.
- Raffinose => Sucrose. Raffinose + H2O <=> D-Galactose + Sucrose (R01103, EC 3.2.1.22). Catalysed by alpha-galactosidase: C1N91_00845, C1N91_07395; alpha-galactosidase: C1N91_00820, C1N91_11920.
- Sucrose => D-Glucose + D-Fructose. Sucrose + H2O <=> D-Fructose + D-Glucose (R00801, EC 3.2.1.20). Catalysed by alpha-glucosidase: C1N91_01455, C1N91_12065.
- Melibiose => D-Galactose + D-Glucose. Melibiose + H2O <=> D-Galactose + D-Glucose (R01101, EC 3.2.1.22). Catalysed by alpha-galactosidase: C1N91_00845, C1N91_07395; alpha-galactosidase: C1N91_00820, C1N91_11920.
- Stachyose => D-Galactose + Raffinose. Stachyose + H2O <=> Raffinose + D-Galactose (R03634, EC 3.2.1.22). Catalysed by alpha-galactosidase: C1N91_00845, C1N91_07395; alpha-galactosidase: C1N91_00820, C1N91_11920.
- D-Gal alpha 1->6D-Gal alpha 1->6D-Glucose => Melibiose + D-Galactose. D-Gal alpha 1->6D-Gal alpha 1->6D-Glucose + H2O <=> D-Galactose + Melibiose (R05549, EC 3.2.1.22). Catalysed by alpha-galactosidase: C1N91_00845, C1N91_07395; alpha-galactosidase: C1N91_00820, C1N91_11920.
- D-Glucose 1-phosphate <=> UDP-glucose. UTP + D-Glucose 1-phosphate <=> Diphosphate + UDP-glucose (R00289, EC 2.7.7.9). Catalysed by UTP--glucose-1-phosphate uridylyltransferase: galU (C1N91_14190).
- D-Glucose 1-phosphate <=> alpha-D-Glucose 6-phosphate (R00959, EC 5.4.2.2). Catalysed by phosphoglucomutase: C1N91_02970.
- 3-beta-D-Galactosyl-sn-glycerol <=> Glycerol + D-Galactose. 3-beta-D-Galactosyl-sn-glycerol + H2O <=> D-Galactose + Glycerol (R01104, EC 3.2.1.22). Catalysed by alpha-galactosidase: C1N91_00845, C1N91_07395; alpha-galactosidase: C1N91_00820, C1N91_11920.
- Epimelibiose <=> D-Mannose + D-Galactose. Epimelibiose + H2O <=> D-Mannose + D-Galactose (R01329, EC 3.2.1.22). Catalysed by alpha-galactosidase: C1N91_00845, C1N91_07395; alpha-galactosidase: C1N91_00820, C1N91_11920.
- Melibiitol <=> D-Sorbitol + D-Galactose. Melibiitol + H2O <=> D-Sorbitol + D-Galactose (R02926, EC 3.2.1.22). Catalysed by alpha-galactosidase: C1N91_00845, C1N91_07395; alpha-galactosidase: C1N91_00820, C1N91_11920.
- D-Galactosamine 6-phosphate => D-Tagatose 6-phosphate. D-Galactosamine 6-phosphate + H2O <=> D-Tagatose 6-phosphate + Ammonia (R08365, EC 3.5.99.-). Catalysed by D-galactosamine 6-phosphate deaminase/isomerase: C1N91_00830.

[Modules complete in this genome]
- Galactose degradation, Leloir pathway, galactose => alpha-D-glucose-1P (M00632)
- UDP-Gal biosynthesis, Gal => UDP-Gal (M00554)
- UDP-Galf biosynthesis, UDP-Glc => UDP-Galf (M01004)
